Pathway: Galactose metabolism - Mycoplasmoides genitalium M6282
KEGG pathway mgq00052
Organism: Mycoplasmoides genitalium M6282 (Prokaryotes > Bacteria > Mycoplasmatota > Mycoplasmoides)
Derived from the reference map by orthology, which does not show that the pathway is active here.
Class: Metabolism > Carbohydrate metabolism

[UDP-Galf biosynthesis, UDP-Glc => UDP-Galf (module M01004, complete in this genome)]
1. UDP-glucose <=> UDP-alpha-D-galactose (R00291, EC 5.1.3.2). Catalysed by UDP-glucose 4-epimerase: CM3_00720.
2. UDP-alpha-D-galactose <=> UDP-alpha-D-galactofuranose (R00505, EC 5.4.99.9). Catalysed by UDP-galactopyranose mutase: CM3_00825.

[Further reactions]
- D-Tagatose 6-phosphate <=> D-Tagatose 1,6-bisphosphate. D-Tagatose 6-phosphate + ATP <=> D-Tagatose 1,6-bisphosphate + ADP (R03236, EC 2.7.1.11). Catalysed by 6-phosphofructokinase 1: CM3_01360.
- D-Tagatose 6-phosphate <=> D-Tagatose 1,6-bisphosphate. CTP + D-Tagatose 6-phosphate <=> CDP + D-Tagatose 1,6-bisphosphate (R03237, EC 2.7.1.11). Catalysed by 6-phosphofructokinase 1: CM3_01360.
- D-Tagatose 6-phosphate <=> D-Tagatose 1,6-bisphosphate. UTP + D-Tagatose 6-phosphate <=> UDP + D-Tagatose 1,6-bisphosphate (R03238, EC 2.7.1.11). Catalysed by 6-phosphofructokinase 1: CM3_01360.
- D-Tagatose 6-phosphate <=> D-Tagatose 1,6-bisphosphate. ITP + D-Tagatose 6-phosphate <=> IDP + D-Tagatose 1,6-bisphosphate (R03239, EC 2.7.1.11). Catalysed by 6-phosphofructokinase 1: CM3_01360.
- D-Glucose 1-phosphate <=> UDP-glucose. UTP + D-Glucose 1-phosphate <=> Diphosphate + UDP-glucose (R00289, EC 2.7.7.9). Catalysed by UTP--glucose-1-phosphate uridylyltransferase: CM3_02785.

[Modules complete in this genome]
- UDP-Galf biosynthesis, UDP-Glc => UDP-Galf (M01004)
